Megasphaera_elsdenii (ChildrenGutMicrobialGEMs): Butanoate metabolism
Organism: Megasphaera elsdenii
7 reactions.

1. Acetoacetate:CoA ligase (AMP-forming), EC 6.2.1.16
   H+ + ATP + CoA + Acetoacetate => PPi + Acetoacetyl-CoA + AMP  (cyrosol)

2. rxn02527, EC 1.1.1.-
   H+ + NADH + Butanal <=> NAD + n-Butanol  (cyrosol)

3. 4-Hydroxybutanoate:NAD+ oxidoreductase, EC 1.1.1.61
   H+ + NADH + 4-Oxobutanoate => NAD + 4-Hydroxybutanoate  (cyrosol)
   Genes: unknown gene

4. acetyl-CoA: 4-hydroxybutanoate CoA transferase, EC 2.8.3.-
   Acetyl-CoA + 4-Hydroxybutanoate <=> Acetate + 4-Hydroxybutyryl-CoA  (cyrosol)

5. Butanoyl-CoA:acetate CoA-transferase, EC 2.8.3.8
   Acetate + Butyryl-CoA <=> Acetyl-CoA + Butyrate  (cyrosol)

6. 4-hydroxybutyryl-CoA dehydratase, EC 4.2.1.120
   4-Hydroxybutyryl-CoA <=> H2O + 3-Butenoyl-CoA  (cyrosol)

7. Vinylacetyl-CoA delta3-delta2-isomerase, EC 5.3.3.3
   3-Butenoyl-CoA <=> Crotonyl-CoA  (cyrosol)